One subsystem of The Consensus Genome-Scale Metabolic Model of Yeast (hongzhonglu/digital_cell_course), a genome-scale metabolic model of Saccharomyces cerevisiae S288C: 47 reactions and 21 genes.

1. carbamoyl-phosphate synthase (glutamine-hydrolysing), EC 2.1.3.2, 6.3.5.5
   2 ATP + bicarbonate + H2O + L-glutamine -> 2 ADP + carbamoyl phosphate + 2 H+ + L-glutamate + phosphate  (cytoplasm)
   Genes: URA2 and CPA2 and CPA1

2. aspartate carbamoyltransferase, EC 2.1.3.2, 6.3.5.5
   carbamoyl phosphate + L-aspartate -> H+ + N-carbamoyl-L-aspartate + phosphate  (cytoplasm)
   Genes: URA2

3. dihydroorotase, EC 3.5.2.3
   (S)-dihydroorotate + H2O <-> H+ + N-carbamoyl-L-aspartate  (cytoplasm)
   Genes: URA4
   Evidence: PMID 2897615

4. dCMP deaminase, EC 3.5.4.12
   dCMP + H+ + H2O <-> ammonium + dUMP  (cytoplasm)
   Genes: DCD1

5. thymidylate synthase, EC 2.1.1.45
   5,10-methylenetetrahydrofolate + dUMP -> dihydrofolic acid + dTMP  (cytoplasm)
   Genes: CDC21

6. 5'-nucleotidase (dUMP)
   dUMP + H2O -> 2'-deoxyuridine + phosphate  (cytoplasm)

7. deoxyuridine kinase (ATP:deoxyuridine)
   2'-deoxyuridine + ATP -> ADP + dUMP + H+  (cytoplasm)

8. dihydoorotic acid dehydrogenase, EC 1.3.98.1
   (S)-dihydroorotate + fumarate -> orotate + succinate  (cytoplasm)
   Genes: URA1
   Evidence: PMID 1409592

9. orotate phosphoribosyltransferase, EC 2.4.2.10
   diphosphate + orotidine 5'-(dihydrogen phosphate) <-> orotate + PRPP  (cytoplasm)
   Genes: URA5 or URA10

10. nucleoside diphosphatase, EC 3.6.1.5
   H2O + UDP -> H+ + phosphate + UMP  (cytoplasm)
   Genes: YND1
   Evidence: PMID 10409709

11. UMP kinase, EC 2.7.4.14
   ATP + UMP -> ADP + UDP  (cytoplasm)
   Genes: URA6

12. nucleoside diphosphate kinase, EC 2.7.4.6
   ATP + dTDP -> ADP + dTTP  (cytoplasm)
   Genes: YNK1

13. nucleoside diphosphate kinase, EC 2.7.4.6
   ATP + dUDP <-> ADP + dUTP  (cytoplasm)
   Genes: YNK1

14. nucleoside-diphosphate kinase (ATP:UDP), EC 2.7.4.6
   ATP + UDP -> ADP + UTP  (cytoplasm)
   Genes: YNK1

15. CTP synthase (glutamine), EC 6.3.4.2
   ATP + H2O + L-glutamine + UTP -> ADP + CTP + 2 H+ + L-glutamate + phosphate  (cytoplasm)
   Genes: URA7 or URA8

16. nucleoside triphosphatase, EC 3.6.1.5
   CTP + H2O -> CDP + H+ + phosphate  (cytoplasm)
   Genes: YND1

17. nucleoside diphosphatase, EC 3.6.1.5
   CDP + H2O -> CMP + H+ + phosphate  (cytoplasm)
   Genes: YND1

18. nucleoside diphosphate kinase, EC 2.7.4.6
   ATP + CDP -> ADP + CTP  (cytoplasm)
   Genes: YNK1

19. ribonucleoside-triphosphate reductase (CTP)
   CTP + H+ + TRX1 -> dCTP + H2O + TRX1 disulphide  (cytoplasm)
   Genes: TRX2
   Note: alternative MetaNetX ID MNXR137378 (PR #220) | model.S(601,742) curated (PR #222)

20. ribonucleotide reductase, EC 1.17.4.1
   CDP + H+ + TRX1 -> dCDP + H2O + TRX1 disulphide  (cytoplasm)
   Genes: RNR1 or RNR4 or RNR3 or RNR2
   Note: alternative MetaNetX ID MNXR137339 (PR #220) | model.S(601,747) curated (PR #222)

21. nucleoside diphosphate kinase, EC 2.7.4.6
   ATP + dCDP -> ADP + dCTP  (cytoplasm)
   Genes: YNK1

22. cytidylate kinase (dCMP)
   ATP + dCMP <-> ADP + dCDP  (cytoplasm)
   Genes: URA6

23. CTP synthase (NH3), EC 6.3.4.2
   ammonium + ATP + UTP -> ADP + CTP + 2 H+ + phosphate  (cytoplasm)
   Genes: URA7 or URA8

24. nucleoside triphosphatase, EC 3.6.1.5
   H2O + UTP -> H+ + phosphate + UDP  (cytoplasm)
   Genes: YND1
   Evidence: PMID 10409709

25. ribonucleoside-triphosphate reductase (UTP)
   H+ + UTP + TRX1 -> dUTP + H2O + TRX1 disulphide  (cytoplasm)
   Genes: TRX2
   Note: alternative MetaNetX ID MNXR137379 (PR #220) | model.S(601,744) curated (PR #222)

26. orotidine-5'-phosphate decarboxylase, EC 4.1.1.23
   H+ + orotidine 5'-(dihydrogen phosphate) -> CO2 + UMP  (cytoplasm)
   Genes: URA3

27. ribonucleotide reductase, EC 1.17.4.1
   CDP + H+ + TRX1 -> dCDP + H2O + TRX1 disulphide  (nucleus)
   Genes: RNR1 or RNR4 or RNR3 or RNR2
   Note: alternative MetaNetX ID MNXR137339 (PR #220) | model.S(607,748) curated (PR #222)

28. CMP nucleosidase
   CMP + H2O -> cytosine + ribose-5-phosphate  (cytoplasm)

29. cytosine deaminase, EC 3.5.4.1
   cytosine + H+ + H2O -> ammonium + uracil  (cytoplasm)
   Genes: FCY1

30. pyrimidine-nucleoside phosphorylase (uracil)
   phosphate + uridine <-> alpha-D-ribose 1-phosphate(2-) + uracil  (cytoplasm)

31. cytidylate kinase (CMP)
   ATP + CMP -> ADP + CDP  (cytoplasm)
   Genes: URA6

32. alkaline phosphatase, EC 3.1.3.-
   H2O + uridine 2'-phosphate -> phosphate + uridine  (cytoplasm)
   Note: added after the Biolog update (PR #149); rhea:37355;uridine 2'-phosphate_P Source

33. Uridine 3'-monophosphate phosphohydrolase, EC 3.1.3.6
   H2O + 3'-UMP -> phosphate + uridine  (cytoplasm)
   Note: added after the Biolog update (PR #149); rhea:27890;3'-UMP_P Source

34. alkaline phosphatase, EC 3.1.3.-
   H2O + cytidine 2'-phosphate -> cytidine + phosphate  (cytoplasm)
   Note: added after the Biolog update (PR #149); rhea:37351;cytidine 2'-phosphate_P Source

35. deoxynucleotide 3'-phosphatase, EC 3.1.3.34
   H2O + thymidine 3'-monophosphate -> phosphate + thymidine  (cytoplasm)
   Note: added after the Biolog update (PR #149); rhea:37247;thymidine 3'-monophosphate_P Source

36. thymidine kinase (ATP:thymidine)
   ATP + thymidine -> ADP + dTMP + H+  (cytoplasm)

37. nucleotide-specific phosphatase (thymidine 5'-monophosphate)
   H2O + thymidine 5'-monophosphate -> phosphate + thymidine  (cytoplasm)
   Note: added after the Biolog update (PR #149); thymidine 5'-monophosphate_P Source

38. 5-methylcytosine deaminase, EC 3.5.4.1
   H+ + H2O + 5-methylcytosine -> ammonium + thymine  (cytoplasm)
   Genes: FCY1
   Note: New rxns from databases curation (PR #304)

39. nucleoside diphosphate kinase, EC 2.7.4.6
   ATP + CDP -> ADP + CTP  (mitochondrion)
   Genes: YNK1
   Note: New rxns from databases curation (PR #304)

40. nucleoside diphosphate kinase, EC 2.7.4.6
   ATP + dADP -> ADP + dATP  (mitochondrion)
   Genes: YNK1
   Note: New rxns from databases curation (PR #304)

41. nucleoside diphosphate kinase, EC 2.7.4.6
   ATP + dCDP -> ADP + dCTP  (mitochondrion)
   Genes: YNK1
   Note: New rxns from databases curation (PR #304)

42. nucleoside diphosphate kinase, EC 2.7.4.6
   ATP + dGDP -> ADP + dGTP  (mitochondrion)
   Genes: YNK1
   Note: New rxns from databases curation (PR #304)

43. nucleoside diphosphate kinase, EC 2.7.4.6
   ATP + dTDP -> ADP + dTTP  (mitochondrion)
   Genes: YNK1
   Note: New rxns from databases curation (PR #304)

44. nucleoside diphosphate kinase, EC 2.7.4.6
   ATP + GDP -> ADP + GTP  (mitochondrion)
   Genes: YNK1
   Note: New rxns from databases curation (PR #304)

45. nucleoside diphosphate kinase, EC 2.7.4.6
   ATP + IDP -> ADP + ITP  (mitochondrion)
   Genes: YNK1
   Note: New rxns from databases curation (PR #304)

46. nucleoside diphosphate kinase, EC 2.7.4.6
   ATP + dIDP <-> ADP + dITP  (mitochondrion)
   Genes: YNK1
   Note: New rxns from databases curation (PR #304)

47. nucleoside diphosphate kinase, EC 2.7.4.6
   ATP + dUDP <-> ADP + dUTP  (mitochondrion)
   Genes: YNK1
   Note: New rxns from databases curation (PR #304)

Subsystem: Pyrimidine metabolism